# Nitrogen metabolism - Burkholderia pseudomallei MSHR346
KEGG pathway bpr00910
Organism: Burkholderia pseudomallei MSHR346 (Prokaryotes > Bacteria > Betaproteobacteria > Burkholderia)
The steps and any description are KEGG's general ones. This genome's genes are matched to them by orthology.
Class: Metabolism > Energy metabolism

The biological process of the nitrogen cycle is a complex interplay among different microorganisms catalyzing different reactions, where nitrogen is found in various oxidation states ranging from +5 in nitrate to -3 in ammonia. The core nitrogen cycle involves four reduction pathways and two oxidation pathways. Nitrogen fixation is the process of reducing atmospheric molecular nitrogen to ammonia, a biologically useful reduced form incorporated into amino acids and other vital compounds. The ability of fixing atmospheric nitrogen by the nitrogenase enzyme complex is present in restricted prokaryotes (diazotrophs). The other reduction pathways are assimilatory nitrate reduction and dissimilatory nitrate reduction both for conversion to ammonia, and denitrification. Denitrification is a respiration in which nitrate or nitrite is reduced as a terminal electron acceptor under low oxygen or anoxic conditions, producing gaseous nitrogen compounds (N2, NO and N2O) to the atmosphere. The two oxidation pathways are nitrification and anaerobic ammonium oxidation (anammox). Nitrification is the oxidation of ammonia (NH3) with oxygen into nitrite followed by the oxidation of nitrite into nitrate. The first step is performed by ammonia-oxidizing microorganisms (e.g., Nitrosomonas and Nitrosococcus) and the second step by nitrite-oxidizing microorganisms (e.g., Nitrobacter). Anammox is a biochemical process of oxidizing ammonium (NH4+) into dinitrogen gas (N2) using nitrite as an electron acceptor. It occurs in the anammoxosome, a membrane bound compartment inside the cytoplasm, of anammox bacteria (e.g., Planctomycetes).

Assimilatory nitrate reduction, nitrate => ammonia (module M00531, complete in this genome):
(1) Nitrate <=> Nitrite. Nitrite + Acceptor + H2O <=> Nitrate + Reduced acceptor (R00798, EC 1.7.99.-). Catalysed by nitrate reductase / nitrite oxidoreductase, alpha subunit: GBP346_A2805, GBP346_B0875; nitrate reductase / nitrite oxidoreductase, beta subunit: narH_1 (GBP346_A2806), narH_2 (GBP346_B0874); assimilatory nitrate reductase catalytic subunit: GBP346_A0483; nitrate reductase gamma subunit: narI_1 (GBP346_A2808), narI_2 (GBP346_B0872).
(2) Nitrite => Ammonia. Ammonia + 3 NAD+ + 2 H2O <=> Nitrite + 3 NADH + 3 H+ (R00787, EC 1.7.1.15, 1.7.1.4). Catalysed by nitrite reductase (NADH) large subunit: nirB_2 (GBP346_B0997); nitrite reductase (NADH) small subunit: nirD (GBP346_B0996); nitrite reductase [NAD(P)H] small subunit: GBP346_A0484; nitrite reductase [NAD(P)H] large subunit: nirB_1 (GBP346_A0485). Alternatively: Ammonia + 3 NADP+ + 2 H2O <=> Nitrite + 3 NADPH + 3 H+ (R00789, EC 1.7.1.4). Catalysed by nitrite reductase [NAD(P)H] small subunit: GBP346_A0484; nitrite reductase [NAD(P)H] large subunit: nirB_1.

Denitrification, nitrate => nitrogen (module M00529, partly present):
(1) Nitrate <=> Nitrite. Reaction R00798 (GBP346_A2805, GBP346_B0875, narH_1, narH_2, GBP346_A0483, narI_1, narI_2), as in step 1 of module M00531.
(2) Nitrite => Nitric oxide. Nitric oxide + H2O + Ferricytochrome c <=> Nitrite + Ferrocytochrome c + H+ (R00783, EC 1.7.2.1). Catalysed by nitrite reductase (NO-forming): GBP346_B1384, GBP346_B1432. Alternatively: Nitric oxide + H2O + Oxidized azurin <=> Nitrite + Reduced azurin + H+ (R00785, EC 1.7.2.1). Catalysed by nitrite reductase (NO-forming): GBP346_B1384, GBP346_B1432.
(3) Nitric oxide => Nitrous oxide. 2 Nitric oxide + 2 Ferrocytochrome c + 2 H+ <=> Nitrous oxide + 2 Ferricytochrome c + H2O (R00294, EC 1.7.2.5). Catalysed by nitric oxide reductase subunit B: GBP346_B1383.
(4) Nitrous oxide => Nitrogen. Nitrogen + 2 Ferricytochrome c + H2O <=> Nitrous oxide + 2 Ferrocytochrome c + 2 H+ (R02804, EC 1.7.2.4). Catalysed by nitrous-oxide reductase: nosZ (GBP346_A2185).

Further reactions:
- Nitrate => Nitrite. Nitrate + Hydroquinone <=> Nitrite + Quinone + H2O (R09497, EC 1.7.5.1). Catalysed by nitrate reductase / nitrite oxidoreductase, alpha subunit: GBP346_A2805, GBP346_B0875; nitrate reductase / nitrite oxidoreductase, beta subunit: narH_1, narH_2; nitrate reductase gamma subunit: narI_1, narI_2.
- Carbamoyl phosphate => Carbamate. ATP + Carbamate <=> ADP + Carbamoyl phosphate (R01395, EC 2.7.2.2). Catalysed by carbamate kinase: arcC (GBP346_A2010).
- Ammonia => L-Glutamine. ATP + L-Glutamate + Ammonia <=> ADP + Orthophosphate + L-Glutamine (R00253, EC 6.3.1.2). Catalysed by glutamine synthetase: glnA (GBP346_A2814), GBP346_A2835, GBP346_B3310.
- L-Glutamate <=> Ammonia. L-Glutamate + NAD+ + H2O <=> 2-Oxoglutarate + Ammonia + NADH + H+ (R00243, EC 1.4.1.3). Catalysed by glutamate dehydrogenase (NAD(P)+): GBP346_A3577.
- L-Glutamate <=> Ammonia. L-Glutamate + NADP+ + H2O <=> 2-Oxoglutarate + Ammonia + NADPH + H+ (R00248, EC 1.4.1.13, 1.4.1.3). Catalysed by glutamate dehydrogenase (NAD(P)+): GBP346_A3577; glutamate synthase (NADPH) large chain: gltB (GBP346_A3875); glutamate synthase (NADPH) small chain: GBP346_A3874.
- L-Glutamine => L-Glutamate. 2 L-Glutamate + NADP+ <=> L-Glutamine + 2-Oxoglutarate + NADPH + H+ (R00114, EC 1.4.1.13). Catalysed by glutamate synthase (NADPH) large chain: gltB; glutamate synthase (NADPH) small chain: GBP346_A3874.
- CO2 => HCO3-. HCO3- + H+ <=> CO2 + H2O (R10092, EC 4.2.1.1). Catalysed by carbonic anhydrase: GBP346_A0324, GBP346_A1304, GBP346_A3607; carbonic anhydrase: GBP346_A2752.
- HCO3- + Cyanate => Carbamate. Cyanate + H+ + HCO3- <=> CO2 + Carbamate (R03546, EC 4.2.1.104). Catalysed by cyanate lyase: cynS (GBP346_A3608).
- 2-Nitropropane => Nitrite. Ethylnitronate + Oxygen + Reduced FMN <=> Acetaldehyde + Nitrite + FMN + H2O (R00025, EC 1.13.12.16). Catalysed by nitronate monooxygenase: GBP346_A0265, GBP346_A2255, GBP346_A2873, GBP346_A4018.

Other genes on the map:
- narD_1 (GBP346_A2802): transporter, nitrate/nitrite porter (NNP) family [K02575]
- GBP346_A2803: nitrite extrusion protein 1 (Nitrite facilitator 1) [K02575]
- GBP346_A3581: nitrate transporter [K02575]
- narD_2 (GBP346_B0870): transporter, nitrate/nitrite porter (NNP) family [K02575]
- GBP346_B0998: major facilitator superfamily protein [K02575]
- GBP346_A2859: nitric oxide reductase, subunit

Modules complete in this genome:
- Assimilatory nitrate reduction, nitrate => ammonia (M00531)
- Dissimilatory nitrate reduction, nitrate => ammonia (M00530)
